One subsystem of ecModel_batch (SysBioChalmers/EnzymeConstrained_humanModels), a genome-scale metabolic model of Homo sapiens: 592 reactions and 129 genes (part 1 of 3).

1. (arm)
   O2 + tryptophan -> pmet_HMR_4214  (cytosol)
   Genes: IDO1 or TDO2 or IDO2 or ENSG00000262635

2. (No1)
   pmet_HMR_4214 [cytosol] + 9.5785e-05 prot_P14902 [extracellular] -> L-formylkynurenine [cytosol]
   Genes: IDO1

3. (No1)
   H2O [cytosol] + L-formylkynurenine [cytosol] + 1.0522e-05 prot_Q63HM1 [extracellular] -> formate [cytosol] + H+ [cytosol] + kynurenine [cytosol]
   Genes: AFMID

4. (No1)
   H2O [cytosol] + kynurenine [cytosol] + 7.9365e-05 prot_Q16719 [extracellular] -> alanine [cytosol] + anthranilate [cytosol] + H+ [cytosol]
   Genes: KYNU

5. (reversible) (No1)
   H+ [cytosol] + kynurenine [cytosol] + NADPH [cytosol] + O2 [cytosol] + 0.00013684 prot_O15229 [extracellular] -> 3-hydroxy-L-kynurenine [cytosol] + H2O [cytosol] + NADP+ [cytosol]
   Genes: KMO

6. (No1)
   3-hydroxy-L-kynurenine [cytosol] + H2O [cytosol] + NADP+ [cytosol] + 0.00013684 prot_O15229 [extracellular] -> H+ [cytosol] + kynurenine [cytosol] + NADPH [cytosol] + O2 [cytosol]
   Genes: KMO

7. (reversible) (arm)
   AKG + kynurenine -> pmet_HMR_4222_REV  (cytosol)
   Genes: AADAT or KYAT3 or KYAT1

8. (reversible) (No1)
   6.3131e-07 prot_Q8N5Z0 [extracellular] + pmet_HMR_4222_REV [cytosol] -> 4-hydroxy-2-quinolinecarboxylic acid [cytosol] + glutamate [cytosol] + H2O [cytosol]
   Genes: AADAT

9. (arm)
   4-hydroxy-2-quinolinecarboxylic acid + glutamate + H2O -> pmet_HMR_4222  (cytosol)
   Genes: AADAT or KYAT3 or KYAT1

10. (No1)
   6.3131e-07 prot_Q8N5Z0 [extracellular] + pmet_HMR_4222 [cytosol] -> AKG [cytosol] + kynurenine [cytosol]
   Genes: AADAT

11. (arm)
   3-hydroxy-L-kynurenine + AKG -> pmet_HMR_4244  (cytosol)
   Genes: AADAT or KYAT3 or KYAT1

12. (No1)
   6.3131e-07 prot_Q8N5Z0 [extracellular] + pmet_HMR_4244 [cytosol] -> 4-(2-amino-3-hydroxyphenyl)-2,4-dioxobutanoate [cytosol] + glutamate [cytosol]
   Genes: AADAT

13. (reversible) (arm)
   glutamate + H2O + xanthurenate -> pmet_HMR_4246_REV  (cytosol)
   Genes: AADAT or KYAT3 or KYAT1

14. (reversible) (No1)
   6.3131e-07 prot_Q8N5Z0 [extracellular] + pmet_HMR_4246_REV [cytosol] -> 3-hydroxy-L-kynurenine [cytosol] + AKG [cytosol]
   Genes: AADAT

15. (No1)
   3-hydroxy-L-kynurenine [cytosol] + H2O [cytosol] + 7.9365e-05 prot_Q16719 [extracellular] -> 3-hydroxyanthranilate [cytosol] + alanine [cytosol]
   Genes: KYNU

16. (arm)
   3-hydroxy-L-kynurenine + AKG -> pmet_HMR_4246  (cytosol)
   Genes: AADAT or KYAT3 or KYAT1

17. (No1)
   6.3131e-07 prot_Q8N5Z0 [extracellular] + pmet_HMR_4246 [cytosol] -> glutamate [cytosol] + H2O [cytosol] + xanthurenate [cytosol]
   Genes: AADAT

18. (reversible) (arm)
   glutamate + phenylpyruvate -> pmet_HMR_6725_REV  (cytosol)
   Genes: GOT1 or GOT2 or TAT

19. (reversible) (No1)
   8.6266e-07 prot_P17174 [extracellular] + pmet_HMR_6725_REV [cytosol] -> AKG [cytosol] + phenylalanine [cytosol]
   Genes: GOT1

20. (arm)
   AKG + phenylalanine -> pmet_HMR_6725  (cytosol)
   Genes: GOT1 or GOT2 or TAT

21. (No1)
   8.6266e-07 prot_P17174 [extracellular] + pmet_HMR_6725 [cytosol] -> glutamate [cytosol] + phenylpyruvate [cytosol]
   Genes: GOT1

22. (No1)
   O2 [cytosol] + phenylpyruvate [cytosol] + 0.00012626 prot_P32754 [extracellular] -> 2-hydroxyphenylacetate [cytosol] + CO2 [cytosol]
   Genes: HPD

23. (No2)
   6.3131e-07 prot_P00505 [extracellular] + pmet_HMR_6725 [cytosol] -> glutamate [cytosol] + phenylpyruvate [cytosol]
   Genes: GOT2

24. (No3)
   3.3467e-06 prot_P17735 [extracellular] + pmet_HMR_6725 [cytosol] -> glutamate [cytosol] + phenylpyruvate [cytosol]
   Genes: TAT

25. (arm)
   AKG + tyrosine -> pmet_HMR_6768  (cytosol)
   Genes: GOT1 or GOT2 or TAT

26. (No1)
   8.6266e-07 prot_P17174 [extracellular] + pmet_HMR_6768 [cytosol] -> 4-hydroxyphenylpyruvate [cytosol] + glutamate [cytosol]
   Genes: GOT1

27. (No1)
   4-hydroxyphenylpyruvate [cytosol] + O2 [cytosol] + 0.00012626 prot_P32754 [extracellular] -> CO2 [cytosol] + homogentisate [cytosol]
   Genes: HPD

28. (No1)
   homogentisate [cytosol] + O2 [cytosol] + 4.32e-06 prot_Q93099 [extracellular] -> 4-maleylacetoacetate [cytosol] + H+ [cytosol]
   Genes: HGD

29. (No1)
   4-maleylacetoacetate [cytosol] + 5.9866e-07 prot_O43708 [extracellular] -> fumarylacetoacetate [cytosol]
   Genes: GSTZ1

30. (No1)
   fumarylacetoacetate [cytosol] + H2O [cytosol] + 1.2889e-07 prot_P16930 [extracellular] -> acetoacetate [cytosol] + fumarate [cytosol] + H+ [cytosol]
   Genes: FAH

31. (No2)
   6.3131e-07 prot_P00505 [extracellular] + pmet_HMR_6768 [cytosol] -> 4-hydroxyphenylpyruvate [cytosol] + glutamate [cytosol]
   Genes: GOT2

32. (No3)
   3.3467e-06 prot_P17735 [extracellular] + pmet_HMR_6768 [cytosol] -> 4-hydroxyphenylpyruvate [cytosol] + glutamate [cytosol]
   Genes: TAT

33. (No1)
   O2 [cytosol] + phenylalanine [cytosol] + tetrahydrobiopterin [cytosol] + 4.2215e-05 prot_P00439 [extracellular] -> dihydrobiopterin [cytosol] + H2O [cytosol] + tyrosine [cytosol]
   Genes: PAH

34. (No1)
   H2O [cytosol] + O2 [cytosol] + tyrosine [cytosol] + 1.0684e-05 prot_Q96RQ9 [extracellular] -> 4-hydroxyphenylpyruvate [cytosol] + H+ [cytosol] + H2O2 [cytosol] + NH3 [cytosol]
   Genes: IL4I1

35. (No1)
   H+ [cytosol] + tyrosine [cytosol] + 0.00011201 prot_P20711 [extracellular] -> CO2 [cytosol] + tyramine [cytosol]
   Genes: DDC

36. (arm)
   SAM + tyramine -> pmet_HMR_6788  (cytosol)
   Genes: COMT or LRRC51 or INMT or TOMT

37. (No1)
   0.00028058 prot_P21964 [extracellular] + pmet_HMR_6788 [cytosol] -> H+ [cytosol] + N-methyltyramine [cytosol] + SAH [cytosol]
   Genes: COMT

38. (No2)
   0.00028058 prot_Q8WZ04 [extracellular] + pmet_HMR_6788 [cytosol] -> H+ [cytosol] + N-methyltyramine [cytosol] + SAH [cytosol]
   Genes: LRRC51

39. (No3)
   pmet_HMR_6788 [cytosol] + 7.5689e-05 prot_O95050 [extracellular] -> H+ [cytosol] + N-methyltyramine [cytosol] + SAH [cytosol]
   Genes: INMT

40. (arm)
   H2O + O2 + tyramine -> pmet_HMR_6789  (cytosol)
   Genes: AOC1 or MAOB or AOC3 or AOC2 or MAOA

41. (No1)
   6.9444e-05 prot_P19801 [extracellular] + pmet_HMR_6789 [cytosol] -> 4-hydroxyphenylacetaldehyde [cytosol] + H+ [cytosol] + H2O2 [cytosol] + NH3 [cytosol]
   Genes: AOC1

42. (arm)
   4-hydroxyphenylacetaldehyde + H2O + NAD+ -> pmet_HMR_6790  (cytosol)
   Genes: ALDH3B1 or ALDH3A1 or ALDH3B2 or ALDH1A3

43. (No1)
   6.132e-06 prot_P43353 [extracellular] + pmet_HMR_6790 [cytosol] -> 4-hydroxyphenylacetate [cytosol] + 2 H+ [cytosol] + NADH [cytosol]
   Genes: ALDH3B1

44. (No2)
   6.132e-06 prot_P30838 [extracellular] + pmet_HMR_6790 [cytosol] -> 4-hydroxyphenylacetate [cytosol] + 2 H+ [cytosol] + NADH [cytosol]
   Genes: ALDH3A1

45. (No3)
   6.132e-06 prot_P48448 [extracellular] + pmet_HMR_6790 [cytosol] -> 4-hydroxyphenylacetate [cytosol] + 2 H+ [cytosol] + NADH [cytosol]
   Genes: ALDH3B2

46. (No4)
   6.132e-06 prot_P47895 [extracellular] + pmet_HMR_6790 [cytosol] -> 4-hydroxyphenylacetate [cytosol] + 2 H+ [cytosol] + NADH [cytosol]
   Genes: ALDH1A3

47. (arm)
   4-hydroxyphenylacetaldehyde + H2O + NADP+ -> pmet_HMR_6791  (cytosol)
   Genes: ALDH3B1 or ALDH3A1 or ALDH3B2 or ALDH1A3

48. (No1)
   7.1592e-06 prot_P43353 [extracellular] + pmet_HMR_6791 [cytosol] -> 4-hydroxyphenylacetate [cytosol] + 2 H+ [cytosol] + NADPH [cytosol]
   Genes: ALDH3B1

49. (No2)
   7.1592e-06 prot_P30838 [extracellular] + pmet_HMR_6791 [cytosol] -> 4-hydroxyphenylacetate [cytosol] + 2 H+ [cytosol] + NADPH [cytosol]
   Genes: ALDH3A1

50. (No3)
   7.1592e-06 prot_P48448 [extracellular] + pmet_HMR_6791 [cytosol] -> 4-hydroxyphenylacetate [cytosol] + 2 H+ [cytosol] + NADPH [cytosol]
   Genes: ALDH3B2

51. (No4)
   7.1592e-06 prot_P47895 [extracellular] + pmet_HMR_6791 [cytosol] -> 4-hydroxyphenylacetate [cytosol] + 2 H+ [cytosol] + NADPH [cytosol]
   Genes: ALDH1A3

52. (No2)
   5.2411e-05 prot_P27338 [extracellular] + pmet_HMR_6789 [cytosol] -> 4-hydroxyphenylacetaldehyde [cytosol] + H+ [cytosol] + H2O2 [cytosol] + NH3 [cytosol]
   Genes: MAOB

53. (No3)
   2.5253e-06 prot_Q16853 [extracellular] + pmet_HMR_6789 [cytosol] -> 4-hydroxyphenylacetaldehyde [cytosol] + H+ [cytosol] + H2O2 [cytosol] + NH3 [cytosol]
   Genes: AOC3

54. (No4)
   2.5253e-06 prot_O75106 [extracellular] + pmet_HMR_6789 [cytosol] -> 4-hydroxyphenylacetaldehyde [cytosol] + H+ [cytosol] + H2O2 [cytosol] + NH3 [cytosol]
   Genes: AOC2

55. (No5)
   5.2411e-05 prot_P21397 [extracellular] + pmet_HMR_6789 [cytosol] -> 4-hydroxyphenylacetaldehyde [cytosol] + H+ [cytosol] + H2O2 [cytosol] + NH3 [cytosol]
   Genes: MAOA

56. (arm)
   O2 + phenylalanine -> pmet_HMR_7628  (cytosol)
   Genes: PRDX6 or EPX or PXDN or PXDNL or LPO

57. (No1)
   1.3275e-08 prot_P30041 [extracellular] + pmet_HMR_7628 [cytosol] -> 2-phenylacetamide [cytosol] + CO2 [cytosol] + H2O [cytosol]
   Genes: PRDX6

58. (No1)
   2-phenylacetamide [cytosol] + H2O [cytosol] + 3.0864e-05 prot_Q6GMR7 [extracellular] -> H+ [cytosol] + NH3 [cytosol] + phenylacetate [cytosol]
   Genes: FAAH2

59. HMR_8794
   ATP + CoA + phenylacetate -> AMP + phenylacetyl-CoA + PPi  (cytosol)

60. (No1)
   glycine [cytosol] + phenylacetyl-CoA [cytosol] + 8.6806e-05 prot_Q6IB77 [extracellular] -> CoA [cytosol] + phenylacetylglycine [cytosol]
   Genes: GLYAT

61. (No2)
   2.0425e-05 prot_P11678 [extracellular] + pmet_HMR_7628 [cytosol] -> 2-phenylacetamide [cytosol] + CO2 [cytosol] + H2O [cytosol]
   Genes: EPX

62. (No3)
   2.0425e-05 prot_Q92626 [extracellular] + pmet_HMR_7628 [cytosol] -> 2-phenylacetamide [cytosol] + CO2 [cytosol] + H2O [cytosol]
   Genes: PXDN

63. (No4)
   2.0425e-05 prot_A1KZ92 [extracellular] + pmet_HMR_7628 [cytosol] -> 2-phenylacetamide [cytosol] + CO2 [cytosol] + H2O [cytosol]
   Genes: PXDNL

64. (No5)
   2.0425e-05 prot_P22079 [extracellular] + pmet_HMR_7628 [cytosol] -> 2-phenylacetamide [cytosol] + CO2 [cytosol] + H2O [cytosol]
   Genes: LPO

65. (No1)
   O2 [cytosol] + phenylalanine [cytosol] + tetrahydrobiopterin [cytosol] + 4.2215e-05 prot_P00439 [extracellular] -> 4alpha-hydroxytetrahydrobiopterin [cytosol] + tyrosine [cytosol]
   Genes: PAH

66. (reversible) (No2)
   2.5253e-06 prot_P00505 [extracellular] + pmet_HMR_6725_REV [cytosol] -> AKG [cytosol] + phenylalanine [cytosol]
   Genes: GOT2

67. (reversible) (No3)
   0.00010443 prot_P17735 [extracellular] + pmet_HMR_6725_REV [cytosol] -> AKG [cytosol] + phenylalanine [cytosol]
   Genes: TAT

68. (No2)
   2.2474e-07 prot_Q6YP21 [extracellular] + pmet_HMR_4246 [cytosol] -> glutamate [cytosol] + H2O [cytosol] + xanthurenate [cytosol]
   Genes: KYAT3

69. (No3)
   6.3131e-07 prot_Q16773 [extracellular] + pmet_HMR_4246 [cytosol] -> glutamate [cytosol] + H2O [cytosol] + xanthurenate [cytosol]
   Genes: KYAT1

70. (reversible) (No2)
   2.2474e-07 prot_Q6YP21 [extracellular] + pmet_HMR_4246_REV [cytosol] -> 3-hydroxy-L-kynurenine [cytosol] + AKG [cytosol]
   Genes: KYAT3

71. (reversible) (No3)
   6.3131e-07 prot_Q16773 [extracellular] + pmet_HMR_4246_REV [cytosol] -> 3-hydroxy-L-kynurenine [cytosol] + AKG [cytosol]
   Genes: KYAT1

72. (No2)
   2.2474e-07 prot_Q6YP21 [extracellular] + pmet_HMR_4244 [cytosol] -> 4-(2-amino-3-hydroxyphenyl)-2,4-dioxobutanoate [cytosol] + glutamate [cytosol]
   Genes: KYAT3

73. (No3)
   6.3131e-07 prot_Q16773 [extracellular] + pmet_HMR_4244 [cytosol] -> 4-(2-amino-3-hydroxyphenyl)-2,4-dioxobutanoate [cytosol] + glutamate [cytosol]
   Genes: KYAT1

74. (No2)
   2.2474e-07 prot_Q6YP21 [extracellular] + pmet_HMR_4222 [cytosol] -> AKG [cytosol] + kynurenine [cytosol]
   Genes: KYAT3

75. (No3)
   6.3131e-07 prot_Q16773 [extracellular] + pmet_HMR_4222 [cytosol] -> AKG [cytosol] + kynurenine [cytosol]
   Genes: KYAT1

76. (reversible) (No2)
   6.3131e-07 prot_Q6YP21 [extracellular] + pmet_HMR_4222_REV [cytosol] -> 4-hydroxy-2-quinolinecarboxylic acid [cytosol] + glutamate [cytosol] + H2O [cytosol]
   Genes: KYAT3

77. (reversible) (No3)
   6.3131e-07 prot_Q16773 [extracellular] + pmet_HMR_4222_REV [cytosol] -> 4-hydroxy-2-quinolinecarboxylic acid [cytosol] + glutamate [cytosol] + H2O [cytosol]
   Genes: KYAT1

78. (No1)
   H2O [cytosol] + L-formylkynurenine [cytosol] + 7.9365e-05 prot_Q16719 [extracellular] -> alanine [cytosol] + formylanthranilate [cytosol] + H+ [cytosol]
   Genes: KYNU

79. (No1)
   formylanthranilate [cytosol] + H2O [cytosol] + 1.0522e-05 prot_Q63HM1 [extracellular] -> anthranilate [cytosol] + formate [cytosol] + H+ [cytosol]
   Genes: AFMID

80. (No2)
   pmet_HMR_4214 [cytosol] + 7.8468e-06 prot_P48775 [extracellular] -> L-formylkynurenine [cytosol]
   Genes: TDO2

81. (No3)
   pmet_HMR_4214 [cytosol] + 2.1204e-05 prot_Q6ZQW0 [extracellular] -> L-formylkynurenine [cytosol]
   Genes: IDO2

82. (No1)
   2-amino-3-carboxymuconate semialdehyde [cytosol] + H+ [cytosol] + 0.00027778 prot_Q8TDX5 [extracellular] -> 2-aminomuconate semialdehyde [cytosol] + CO2 [cytosol]
   Genes: ACMSD

83. (No1)
   glutaryl-CoA [mitochondria] + H+ [mitochondria] + ubiquinone [mitochondria] + 2.1044e-05 prot_Q92947 [extracellular] -> CO2 [mitochondria] + crotonyl-CoA [mitochondria] + ubiquinol [mitochondria]
   Genes: GCDH

84. (No1)
   FAD [mitochondria] + glutaryl-CoA [mitochondria] + H+ [mitochondria] + 2.1044e-05 prot_Q92947 [extracellular] -> CO2 [mitochondria] + crotonyl-CoA [mitochondria] + FADH2 [mitochondria]
   Genes: GCDH

85. (No1)
   H+ [cytosol] + tryptophan [cytosol] + 0.00011201 prot_P20711 [extracellular] -> CO2 [cytosol] + tryptamine [cytosol]
   Genes: DDC

86. (arm)
   H2O + O2 + tryptamine -> pmet_HMR_6713  (cytosol)
   Genes: AOC1 or MAOB or MAOA

87. (No1)
   6.9444e-05 prot_P19801 [extracellular] + pmet_HMR_6713 [cytosol] -> H+ [cytosol] + H2O2 [cytosol] + indole-3-acetaldehyde [cytosol] + NH3 [cytosol]
   Genes: AOC1

88. (arm)
   H2O + indole-3-acetaldehyde + NAD+ -> pmet_HMR_6714  (cytosol)
   Genes: ALDH3A2 or ALDH2 or ALDH1B1 or ALDH9A1 or ALDH7A1

89. (No1)
   2.4582e-05 prot_P51648 [extracellular] + pmet_HMR_6714 [cytosol] -> 2 H+ [cytosol] + indoleacetate [cytosol] + NADH [cytosol]
   Genes: ALDH3A2

90. (arm)
   indoleacetate + SAM -> pmet_HMR_6715  (cytosol)
   Genes: COMT or LRRC51 or TOMT

91. (No1)
   pmet_HMR_6715 [cytosol] + 0.00028058 prot_P21964 [extracellular] -> methyl-indole-3-acetate [cytosol] + SAH [cytosol]
   Genes: COMT

92. (No2)
   pmet_HMR_6715 [cytosol] + 0.00028058 prot_Q8WZ04 [extracellular] -> methyl-indole-3-acetate [cytosol] + SAH [cytosol]
   Genes: LRRC51

93. (No2)
   2.4582e-05 prot_P05091 [extracellular] + pmet_HMR_6714 [cytosol] -> 2 H+ [cytosol] + indoleacetate [cytosol] + NADH [cytosol]
   Genes: ALDH2

94. (No3)
   2.4582e-05 prot_P30837 [extracellular] + pmet_HMR_6714 [cytosol] -> 2 H+ [cytosol] + indoleacetate [cytosol] + NADH [cytosol]
   Genes: ALDH1B1

95. (No4)
   2.4582e-05 prot_P49189 [extracellular] + pmet_HMR_6714 [cytosol] -> 2 H+ [cytosol] + indoleacetate [cytosol] + NADH [cytosol]
   Genes: ALDH9A1

96. (No5)
   2.4582e-05 prot_P49419 [extracellular] + pmet_HMR_6714 [cytosol] -> 2 H+ [cytosol] + indoleacetate [cytosol] + NADH [cytosol]
   Genes: ALDH7A1

97. (No2)
   7.9365e-05 prot_P27338 [extracellular] + pmet_HMR_6713 [cytosol] -> H+ [cytosol] + H2O2 [cytosol] + indole-3-acetaldehyde [cytosol] + NH3 [cytosol]
   Genes: MAOB

98. (No3)
   7.9365e-05 prot_P21397 [extracellular] + pmet_HMR_6713 [cytosol] -> H+ [cytosol] + H2O2 [cytosol] + indole-3-acetaldehyde [cytosol] + NH3 [cytosol]
   Genes: MAOA

99. (arm)
   5-hydroxy-L-tryptophan + O2 -> pmet_HMR_6716  (cytosol)
   Genes: IDO1 or IDO2

100. (No1)
   9.5785e-05 prot_P14902 [extracellular] + pmet_HMR_6716 [cytosol] -> 5-hydroxy-N-formylkynurenine [cytosol]
   Genes: IDO1

101. (No1)
   5-hydroxy-N-formylkynurenine [cytosol] + H2O [cytosol] + 1.0522e-05 prot_Q63HM1 [extracellular] -> 5-hydroxykynurenine [cytosol] + formate [cytosol] + H+ [cytosol]
   Genes: AFMID

102. (No1)
   5-hydroxykynurenine [cytosol] + H+ [cytosol] + 0.00011201 prot_P20711 [extracellular] -> 5-hydroxykynurenamine [cytosol] + CO2 [cytosol]
   Genes: DDC

103. (arm)
   5-hydroxykynurenamine + O2 -> pmet_HMR_6719  (cytosol)
   Genes: MAOB or MAOA

104. (No1)
   5.144e-05 prot_P27338 [extracellular] + pmet_HMR_6719 [cytosol] -> 4,6-dihydroxyquinoline [cytosol] + H+ [cytosol] + H2O2 [cytosol] + NH3 [cytosol]
   Genes: MAOB

105. (No2)
   5.144e-05 prot_P21397 [extracellular] + pmet_HMR_6719 [cytosol] -> 4,6-dihydroxyquinoline [cytosol] + H+ [cytosol] + H2O2 [cytosol] + NH3 [cytosol]
   Genes: MAOA

106. (No2)
   2.1204e-05 prot_Q6ZQW0 [extracellular] + pmet_HMR_6716 [cytosol] -> 5-hydroxy-N-formylkynurenine [cytosol]
   Genes: IDO2

107. (arm)
   adrenaline + H2O + O2 -> pmet_HMR_6745  (cytosol)
   Genes: MAOB or MAOA

108. (No1)
   5.144e-05 prot_P27338 [extracellular] + pmet_HMR_6745 [cytosol] -> 3,4-dihydroxymandelaldehyde [cytosol] + H2O2 [cytosol] + methylamine [cytosol]
   Genes: MAOB

109. (arm)
   3,4-dihydroxymandelaldehyde + H2O + NAD+ -> pmet_HMR_6753  (cytosol)
   Genes: ALDH3B1 or ALDH3A1 or ALDH3B2 or ALDH1A3

110. (No1)
   6.132e-06 prot_P43353 [extracellular] + pmet_HMR_6753 [cytosol] -> 3,4-dihydroxymandelate [cytosol] + 2 H+ [cytosol] + NADH [cytosol]
   Genes: ALDH3B1

111. (arm)
   3,4-dihydroxymandelate + SAM -> pmet_HMR_6755  (cytosol)
   Genes: COMT or LRRC51 or TOMT

112. (No1)
   0.00028058 prot_P21964 [extracellular] + pmet_HMR_6755 [cytosol] -> H+ [cytosol] + SAH [cytosol] + vanillylmandelate [cytosol]
   Genes: COMT

113. (reversible) (arm)
   H+ + SAH + vanillylmandelate -> pmet_HMR_6755_REV  (cytosol)
   Genes: COMT or LRRC51 or TOMT

114. (reversible) (No1)
   0.00028058 prot_P21964 [extracellular] + pmet_HMR_6755_REV [cytosol] -> 3,4-dihydroxymandelate [cytosol] + SAM [cytosol]
   Genes: COMT

115. (reversible) (No2)
   0.00028058 prot_Q8WZ04 [extracellular] + pmet_HMR_6755_REV [cytosol] -> 3,4-dihydroxymandelate [cytosol] + SAM [cytosol]
   Genes: LRRC51

116. (No2)
   0.00028058 prot_Q8WZ04 [extracellular] + pmet_HMR_6755 [cytosol] -> H+ [cytosol] + SAH [cytosol] + vanillylmandelate [cytosol]
   Genes: LRRC51

117. (No2)
   6.132e-06 prot_P30838 [extracellular] + pmet_HMR_6753 [cytosol] -> 3,4-dihydroxymandelate [cytosol] + 2 H+ [cytosol] + NADH [cytosol]
   Genes: ALDH3A1

118. (No3)
   6.132e-06 prot_P48448 [extracellular] + pmet_HMR_6753 [cytosol] -> 3,4-dihydroxymandelate [cytosol] + 2 H+ [cytosol] + NADH [cytosol]
   Genes: ALDH3B2

119. (No4)
   6.132e-06 prot_P47895 [extracellular] + pmet_HMR_6753 [cytosol] -> 3,4-dihydroxymandelate [cytosol] + 2 H+ [cytosol] + NADH [cytosol]
   Genes: ALDH1A3

120. (arm)
   3,4-dihydroxymandelaldehyde + H2O + NADP+ -> pmet_HMR_6754  (cytosol)
   Genes: ALDH3B1 or ALDH3A1 or ALDH3B2 or ALDH1A3

121. (No1)
   7.1592e-06 prot_P43353 [extracellular] + pmet_HMR_6754 [cytosol] -> 3,4-dihydroxymandelate [cytosol] + 2 H+ [cytosol] + NADPH [cytosol]
   Genes: ALDH3B1

122. (No2)
   7.1592e-06 prot_P30838 [extracellular] + pmet_HMR_6754 [cytosol] -> 3,4-dihydroxymandelate [cytosol] + 2 H+ [cytosol] + NADPH [cytosol]
   Genes: ALDH3A1

123. (No3)
   7.1592e-06 prot_P48448 [extracellular] + pmet_HMR_6754 [cytosol] -> 3,4-dihydroxymandelate [cytosol] + 2 H+ [cytosol] + NADPH [cytosol]
   Genes: ALDH3B2

124. (No4)
   7.1592e-06 prot_P47895 [extracellular] + pmet_HMR_6754 [cytosol] -> 3,4-dihydroxymandelate [cytosol] + 2 H+ [cytosol] + NADPH [cytosol]
   Genes: ALDH1A3

125. (arm)
   3,4-dihydroxymandelaldehyde + H+ + NADH -> pmet_HMR_6756  (cytosol)
   Genes: ADHFE1 or ADH6 or ADH1A or ADH7 or ADH1B or ADH5 or ADH4 or ADH1C

126. (No1)
   0.0064977 prot_Q8IWW8 [extracellular] + pmet_HMR_6756 [cytosol] -> 3,4-dihydroxyphenylethyleneglycol [cytosol] + NAD+ [cytosol]
   Genes: ADHFE1

127. (reversible) (arm)
   3,4-dihydroxyphenylethyleneglycol + NAD+ -> pmet_HMR_6756_REV  (cytosol)
   Genes: ADHFE1 or ADH6 or ADH1A or ADH7 or ADH1B or ADH5 or ADH4 or ADH1C

128. (reversible) (No1)
   0.0064977 prot_Q8IWW8 [extracellular] + pmet_HMR_6756_REV [cytosol] -> 3,4-dihydroxymandelaldehyde [cytosol] + H+ [cytosol] + NADH [cytosol]
   Genes: ADHFE1

129. (reversible) (No2)
   0.00038742 prot_P28332 [extracellular] + pmet_HMR_6756_REV [cytosol] -> 3,4-dihydroxymandelaldehyde [cytosol] + H+ [cytosol] + NADH [cytosol]
   Genes: ADH6

130. (reversible) (No3)
   0.00038742 prot_P07327 [extracellular] + pmet_HMR_6756_REV [cytosol] -> 3,4-dihydroxymandelaldehyde [cytosol] + H+ [cytosol] + NADH [cytosol]
   Genes: ADH1A

131. (reversible) (No4)
   0.00038742 prot_P40394 [extracellular] + pmet_HMR_6756_REV [cytosol] -> 3,4-dihydroxymandelaldehyde [cytosol] + H+ [cytosol] + NADH [cytosol]
   Genes: ADH7

132. (reversible) (No5)
   0.00038742 prot_P00325 [extracellular] + pmet_HMR_6756_REV [cytosol] -> 3,4-dihydroxymandelaldehyde [cytosol] + H+ [cytosol] + NADH [cytosol]
   Genes: ADH1B

133. (reversible) (No6)
   1.5288e-07 prot_P11766 [extracellular] + pmet_HMR_6756_REV [cytosol] -> 3,4-dihydroxymandelaldehyde [cytosol] + H+ [cytosol] + NADH [cytosol]
   Genes: ADH5

134. (reversible) (No7)
   0.00038742 prot_P08319 [extracellular] + pmet_HMR_6756_REV [cytosol] -> 3,4-dihydroxymandelaldehyde [cytosol] + H+ [cytosol] + NADH [cytosol]
   Genes: ADH4

135. (reversible) (No8)
   0.00038742 prot_P00326 [extracellular] + pmet_HMR_6756_REV [cytosol] -> 3,4-dihydroxymandelaldehyde [cytosol] + H+ [cytosol] + NADH [cytosol]
   Genes: ADH1C

136. (No2)
   3.1281e-05 prot_P28332 [extracellular] + pmet_HMR_6756 [cytosol] -> 3,4-dihydroxyphenylethyleneglycol [cytosol] + NAD+ [cytosol]
   Genes: ADH6

137. (No3)
   3.1281e-05 prot_P07327 [extracellular] + pmet_HMR_6756 [cytosol] -> 3,4-dihydroxyphenylethyleneglycol [cytosol] + NAD+ [cytosol]
   Genes: ADH1A

138. (No4)
   3.1281e-05 prot_P40394 [extracellular] + pmet_HMR_6756 [cytosol] -> 3,4-dihydroxyphenylethyleneglycol [cytosol] + NAD+ [cytosol]
   Genes: ADH7

139. (No5)
   3.1281e-05 prot_P00325 [extracellular] + pmet_HMR_6756 [cytosol] -> 3,4-dihydroxyphenylethyleneglycol [cytosol] + NAD+ [cytosol]
   Genes: ADH1B

140. (No6)
   5.4466e-07 prot_P11766 [extracellular] + pmet_HMR_6756 [cytosol] -> 3,4-dihydroxyphenylethyleneglycol [cytosol] + NAD+ [cytosol]
   Genes: ADH5

141. (No7)
   3.1281e-05 prot_P08319 [extracellular] + pmet_HMR_6756 [cytosol] -> 3,4-dihydroxyphenylethyleneglycol [cytosol] + NAD+ [cytosol]
   Genes: ADH4

142. (No8)
   3.1281e-05 prot_P00326 [extracellular] + pmet_HMR_6756 [cytosol] -> 3,4-dihydroxyphenylethyleneglycol [cytosol] + NAD+ [cytosol]
   Genes: ADH1C

143. (No2)
   5.144e-05 prot_P21397 [extracellular] + pmet_HMR_6745 [cytosol] -> 3,4-dihydroxymandelaldehyde [cytosol] + H2O2 [cytosol] + methylamine [cytosol]
   Genes: MAOA

144. (arm)
   adrenaline + SAM -> pmet_HMR_6746  (cytosol)
   Genes: COMT or LRRC51 or TOMT

145. (No1)
   0.00028058 prot_P21964 [extracellular] + pmet_HMR_6746 [cytosol] -> H+ [cytosol] + L-metanephrine [cytosol] + SAH [cytosol]
   Genes: COMT

146. (arm)
   H2O + L-metanephrine + O2 -> pmet_HMR_6747  (cytosol)
   Genes: MAOB or MAOA

147. (No1)
   5.144e-05 prot_P27338 [extracellular] + pmet_HMR_6747 [cytosol] -> 3-methoxy-4-hydroxyphenylglycolaldehyde [cytosol] + H2O2 [cytosol] + methylamine [cytosol]
   Genes: MAOB

148. (arm)
   3-methoxy-4-hydroxyphenylglycolaldehyde + H2O + NAD+ -> pmet_HMR_6748  (cytosol)
   Genes: ALDH3B1 or ALDH3A1 or ALDH3B2 or ALDH1A3

149. (No1)
   6.132e-06 prot_P43353 [extracellular] + pmet_HMR_6748 [cytosol] -> 2 H+ [cytosol] + NADH [cytosol] + vanillylmandelate [cytosol]
   Genes: ALDH3B1

150. (No2)
   6.132e-06 prot_P30838 [extracellular] + pmet_HMR_6748 [cytosol] -> 2 H+ [cytosol] + NADH [cytosol] + vanillylmandelate [cytosol]
   Genes: ALDH3A1

151. (No3)
   6.132e-06 prot_P48448 [extracellular] + pmet_HMR_6748 [cytosol] -> 2 H+ [cytosol] + NADH [cytosol] + vanillylmandelate [cytosol]
   Genes: ALDH3B2

152. (No4)
   6.132e-06 prot_P47895 [extracellular] + pmet_HMR_6748 [cytosol] -> 2 H+ [cytosol] + NADH [cytosol] + vanillylmandelate [cytosol]
   Genes: ALDH1A3

153. (arm)
   3-methoxy-4-hydroxyphenylglycolaldehyde + H2O + NADP+ -> pmet_HMR_6749  (cytosol)
   Genes: ALDH3B1 or ALDH3A1 or ALDH3B2 or ALDH1A3

154. (No1)
   7.1592e-06 prot_P43353 [extracellular] + pmet_HMR_6749 [cytosol] -> 2 H+ [cytosol] + NADPH [cytosol] + vanillylmandelate [cytosol]
   Genes: ALDH3B1

155. (No2)
   7.1592e-06 prot_P30838 [extracellular] + pmet_HMR_6749 [cytosol] -> 2 H+ [cytosol] + NADPH [cytosol] + vanillylmandelate [cytosol]
   Genes: ALDH3A1

156. (No3)
   7.1592e-06 prot_P48448 [extracellular] + pmet_HMR_6749 [cytosol] -> 2 H+ [cytosol] + NADPH [cytosol] + vanillylmandelate [cytosol]
   Genes: ALDH3B2

157. (No4)
   7.1592e-06 prot_P47895 [extracellular] + pmet_HMR_6749 [cytosol] -> 2 H+ [cytosol] + NADPH [cytosol] + vanillylmandelate [cytosol]
   Genes: ALDH1A3

158. (No2)
   5.144e-05 prot_P21397 [extracellular] + pmet_HMR_6747 [cytosol] -> 3-methoxy-4-hydroxyphenylglycolaldehyde [cytosol] + H2O2 [cytosol] + methylamine [cytosol]
   Genes: MAOA

159. (No2)
   0.00028058 prot_Q8WZ04 [extracellular] + pmet_HMR_6746 [cytosol] -> H+ [cytosol] + L-metanephrine [cytosol] + SAH [cytosol]
   Genes: LRRC51

160. HMR_6734
   H2O + salsolinol -> acetaldehyde + dopamine  (cytosol)

161. (reversible)
   acetaldehyde + dopamine -> H2O + salsolinol  (cytosol)

162. (arm)
   salsolinol + SAM -> pmet_HMR_6736  (cytosol)
   Genes: COMT or LRRC51 or TOMT

163. (No1)
   0.00028058 prot_P21964 [extracellular] + pmet_HMR_6736 [cytosol] -> H+ [cytosol] + N-methylsalsolinol [cytosol] + SAH [cytosol]
   Genes: COMT

164. (No2)
   0.00028058 prot_Q8WZ04 [extracellular] + pmet_HMR_6736 [cytosol] -> H+ [cytosol] + N-methylsalsolinol [cytosol] + SAH [cytosol]
   Genes: LRRC51

165. (reversible)
   dopamine + pyruvate -> H2O + salsolinol-1-carboxylate  (cytosol)

166. HMR_6738
   H2O + salsolinol-1-carboxylate -> dopamine + pyruvate  (cytosol)

167. (No1)
   ascorbate [cytosol] + dopamine [cytosol] + H+ [cytosol] + O2 [cytosol] + 2.5253e-06 prot_P09172 [extracellular] -> dehydroascorbic acid [cytosol] + H2O [cytosol] + noradrenaline [cytosol]
   Genes: DBH

168. (arm)
   noradrenaline + SAM -> pmet_HMR_6750  (cytosol)
   Genes: COMT or LRRC51 or TOMT

169. (No1)
   0.00028058 prot_P21964 [extracellular] + pmet_HMR_6750 [cytosol] -> H+ [cytosol] + normetanephrine [cytosol] + SAH [cytosol]
   Genes: COMT

170. (arm)
   H2O + normetanephrine + O2 -> pmet_HMR_6751  (cytosol)
   Genes: MAOB or MAOA

171. (No1)
   5.144e-05 prot_P27338 [extracellular] + pmet_HMR_6751 [cytosol] -> 3-methoxy-4-hydroxyphenylglycolaldehyde [cytosol] + H+ [cytosol] + H2O2 [cytosol] + NH3 [cytosol]
   Genes: MAOB

172. (No2)
   5.144e-05 prot_P21397 [extracellular] + pmet_HMR_6751 [cytosol] -> 3-methoxy-4-hydroxyphenylglycolaldehyde [cytosol] + H+ [cytosol] + H2O2 [cytosol] + NH3 [cytosol]
   Genes: MAOA

173. (No2)
   0.00028058 prot_Q8WZ04 [extracellular] + pmet_HMR_6750 [cytosol] -> H+ [cytosol] + normetanephrine [cytosol] + SAH [cytosol]
   Genes: LRRC51

174. (arm)
   H2O + noradrenaline + O2 -> pmet_HMR_6752  (cytosol)
   Genes: MAOB or MAOA

175. (No1)
   5.144e-05 prot_P27338 [extracellular] + pmet_HMR_6752 [cytosol] -> 3,4-dihydroxymandelaldehyde [cytosol] + H+ [cytosol] + H2O2 [cytosol] + NH3 [cytosol]
   Genes: MAOB

176. (No2)
   5.144e-05 prot_P21397 [extracellular] + pmet_HMR_6752 [cytosol] -> 3,4-dihydroxymandelaldehyde [cytosol] + H+ [cytosol] + H2O2 [cytosol] + NH3 [cytosol]
   Genes: MAOA

177. (arm)
   dopamine + H2O + O2 -> pmet_HMR_6758  (cytosol)
   Genes: AOC1 or MAOB or AOC3 or AOC2 or MAOA

178. (No1)
   6.9444e-05 prot_P19801 [extracellular] + pmet_HMR_6758 [cytosol] -> 3,4-dihydroxyphenylacetaldehyde [cytosol] + H+ [cytosol] + H2O2 [cytosol] + NH3 [cytosol]
   Genes: AOC1

179. (arm)
   3,4-dihydroxyphenylacetaldehyde + H2O + NAD+ -> pmet_HMR_6760  (cytosol)
   Genes: ALDH3B1 or ALDH3A1 or ALDH3B2 or ALDH1A3

180. (No1)
   6.132e-06 prot_P43353 [extracellular] + pmet_HMR_6760 [cytosol] -> 3,4-dihydroxyphenylacetate [cytosol] + 2 H+ [cytosol] + NADH [cytosol]
   Genes: ALDH3B1

181. (arm)
   3,4-dihydroxyphenylacetate + SAM -> pmet_HMR_6762  (cytosol)
   Genes: COMT or LRRC51 or TOMT

182. (No1)
   0.00028058 prot_P21964 [extracellular] + pmet_HMR_6762 [cytosol] -> H+ [cytosol] + homovanillate [cytosol] + SAH [cytosol]
   Genes: COMT

183. (No2)
   0.00028058 prot_Q8WZ04 [extracellular] + pmet_HMR_6762 [cytosol] -> H+ [cytosol] + homovanillate [cytosol] + SAH [cytosol]
   Genes: LRRC51

184. (No2)
   6.132e-06 prot_P30838 [extracellular] + pmet_HMR_6760 [cytosol] -> 3,4-dihydroxyphenylacetate [cytosol] + 2 H+ [cytosol] + NADH [cytosol]
   Genes: ALDH3A1

185. (No3)
   6.132e-06 prot_P48448 [extracellular] + pmet_HMR_6760 [cytosol] -> 3,4-dihydroxyphenylacetate [cytosol] + 2 H+ [cytosol] + NADH [cytosol]
   Genes: ALDH3B2

186. (No4)
   6.132e-06 prot_P47895 [extracellular] + pmet_HMR_6760 [cytosol] -> 3,4-dihydroxyphenylacetate [cytosol] + 2 H+ [cytosol] + NADH [cytosol]
   Genes: ALDH1A3

187. (arm)
   3,4-dihydroxyphenylacetaldehyde + H2O + NADP+ -> pmet_HMR_6761  (cytosol)
   Genes: ALDH3B1 or ALDH3A1 or ALDH3B2 or ALDH1A3

188. (No1)
   7.1592e-06 prot_P43353 [extracellular] + pmet_HMR_6761 [cytosol] -> 3,4-dihydroxyphenylacetate [cytosol] + 2 H+ [cytosol] + NADPH [cytosol]
   Genes: ALDH3B1

189. (No2)
   7.1592e-06 prot_P30838 [extracellular] + pmet_HMR_6761 [cytosol] -> 3,4-dihydroxyphenylacetate [cytosol] + 2 H+ [cytosol] + NADPH [cytosol]
   Genes: ALDH3A1

190. (No3)
   7.1592e-06 prot_P48448 [extracellular] + pmet_HMR_6761 [cytosol] -> 3,4-dihydroxyphenylacetate [cytosol] + 2 H+ [cytosol] + NADPH [cytosol]
   Genes: ALDH3B2

191. (No4)
   7.1592e-06 prot_P47895 [extracellular] + pmet_HMR_6761 [cytosol] -> 3,4-dihydroxyphenylacetate [cytosol] + 2 H+ [cytosol] + NADPH [cytosol]
   Genes: ALDH1A3

192. (No2)
   0.0011156 prot_P27338 [extracellular] + pmet_HMR_6758 [cytosol] -> 3,4-dihydroxyphenylacetaldehyde [cytosol] + H+ [cytosol] + H2O2 [cytosol] + NH3 [cytosol]
   Genes: MAOB

193. (No3)
   0.0005144 prot_Q16853 [extracellular] + pmet_HMR_6758 [cytosol] -> 3,4-dihydroxyphenylacetaldehyde [cytosol] + H+ [cytosol] + H2O2 [cytosol] + NH3 [cytosol]
   Genes: AOC3

194. (No4)
   0.0005144 prot_O75106 [extracellular] + pmet_HMR_6758 [cytosol] -> 3,4-dihydroxyphenylacetaldehyde [cytosol] + H+ [cytosol] + H2O2 [cytosol] + NH3 [cytosol]
   Genes: AOC2

195. (No5)
   0.0011156 prot_P21397 [extracellular] + pmet_HMR_6758 [cytosol] -> 3,4-dihydroxyphenylacetaldehyde [cytosol] + H+ [cytosol] + H2O2 [cytosol] + NH3 [cytosol]
   Genes: MAOA

196. (arm)
   dopamine + SAM -> pmet_HMR_6763  (cytosol)
   Genes: COMT or LRRC51 or TOMT

197. (No1)
   0.001462 prot_P21964 [extracellular] + pmet_HMR_6763 [cytosol] -> 3-methoxytyramine [cytosol] + H+ [cytosol] + SAH [cytosol]
   Genes: COMT

198. (arm)
   3-methoxytyramine + H2O + O2 -> pmet_HMR_6764  (cytosol)
   Genes: MAOB or MAOA

199. (No1)
   5.144e-05 prot_P27338 [extracellular] + pmet_HMR_6764 [cytosol] -> 3-methoxy-4-hydroxyphenylacetaldehyde [cytosol] + H+ [cytosol] + H2O2 [cytosol] + NH3 [cytosol]
   Genes: MAOB

200. (arm)
   3-methoxy-4-hydroxyphenylacetaldehyde + H2O + NAD+ -> pmet_HMR_6766  (cytosol)
   Genes: ALDH3B1 or ALDH3A1 or ALDH3B2 or ALDH1A3

201. (No1)
   6.132e-06 prot_P43353 [extracellular] + pmet_HMR_6766 [cytosol] -> 2 H+ [cytosol] + homovanillate [cytosol] + NADH [cytosol]
   Genes: ALDH3B1

202. (No2)
   6.132e-06 prot_P30838 [extracellular] + pmet_HMR_6766 [cytosol] -> 2 H+ [cytosol] + homovanillate [cytosol] + NADH [cytosol]
   Genes: ALDH3A1

203. (No3)
   6.132e-06 prot_P48448 [extracellular] + pmet_HMR_6766 [cytosol] -> 2 H+ [cytosol] + homovanillate [cytosol] + NADH [cytosol]
   Genes: ALDH3B2

204. (No4)
   6.132e-06 prot_P47895 [extracellular] + pmet_HMR_6766 [cytosol] -> 2 H+ [cytosol] + homovanillate [cytosol] + NADH [cytosol]
   Genes: ALDH1A3

205. (arm)
   3-methoxy-4-hydroxyphenylacetaldehyde + H2O + NADP+ -> pmet_HMR_6767  (cytosol)
   Genes: ALDH3B1 or ALDH3A1 or ALDH3B2 or ALDH1A3

206. (No1)
   7.1592e-06 prot_P43353 [extracellular] + pmet_HMR_6767 [cytosol] -> 2 H+ [cytosol] + homovanillate [cytosol] + NADPH [cytosol]
   Genes: ALDH3B1

207. (No2)
   7.1592e-06 prot_P30838 [extracellular] + pmet_HMR_6767 [cytosol] -> 2 H+ [cytosol] + homovanillate [cytosol] + NADPH [cytosol]
   Genes: ALDH3A1

208. (No3)
   7.1592e-06 prot_P48448 [extracellular] + pmet_HMR_6767 [cytosol] -> 2 H+ [cytosol] + homovanillate [cytosol] + NADPH [cytosol]
   Genes: ALDH3B2

209. (No4)
   7.1592e-06 prot_P47895 [extracellular] + pmet_HMR_6767 [cytosol] -> 2 H+ [cytosol] + homovanillate [cytosol] + NADPH [cytosol]
   Genes: ALDH1A3

210. (No2)
   5.144e-05 prot_P21397 [extracellular] + pmet_HMR_6764 [cytosol] -> 3-methoxy-4-hydroxyphenylacetaldehyde [cytosol] + H+ [cytosol] + H2O2 [cytosol] + NH3 [cytosol]
   Genes: MAOA

211. (No2)
   0.001462 prot_Q8WZ04 [extracellular] + pmet_HMR_6763 [cytosol] -> 3-methoxytyramine [cytosol] + H+ [cytosol] + SAH [cytosol]
   Genes: LRRC51

212. (arm)
   dopamine + H2O2 -> pmet_HMR_6808  (cytosol)
   Genes: PRDX6 or EPX or PXDN or PXDNL or LPO

213. (No1)
   2.9026e-07 prot_P30041 [extracellular] + pmet_HMR_6808 [cytosol] -> dopamine-O-quinone [cytosol] + 2 H2O [cytosol]
   Genes: PRDX6

214. (reversible) (arm)
   dopamine-O-quinone + 2 H2O -> pmet_HMR_6808_REV  (cytosol)
   Genes: PRDX6 or EPX or PXDN or PXDNL or LPO

Subsystem: Phenylalanine, tyrosine and tryptophan biosynthesis